Pinene, camphor and geraniol degradation - Geobacillus sp. WCH70
KEGG pathway gwc00907
Organism: Geobacillus sp. WCH70 (Prokaryotes > Bacteria > Bacilli > Geobacillus)
Genes are placed on KEGG's reference pathway by orthology. The organism may not use every step.
Class: Metabolism > Metabolism of terpenoids and polyketides

Reactions:
* 3-Hydroxy-3-(4-methylpent-3-en-1-yl)glutaryl-CoA => 7-Methyl-3-oxo-6-octenoyl-CoA. 3-Hydroxy-3-(4-methylpent-3-en-1-yl)glutaryl-CoA <=> 7-Methyl-3-oxo-6-octenoyl-CoA + Acetate (R08090, EC 4.1.3.4). Catalysed by hydroxymethylglutaryl-CoA lyase: GWCH70_1838.
* 7-Methyl-3-oxo-6-octenoyl-CoA => 5-Methylhex-4-enoyl-CoA. 7-Methyl-3-oxo-6-octenoyl-CoA + CoA <=> 5-Methylhex-4-enoyl-CoA + Acetyl-CoA (R08091, EC 2.3.1.16). Catalysed by acetyl-CoA acyltransferase: GWCH70_2936, GWCH70_1230.
* 5-Methyl-3-oxo-4-hexenoyl-CoA => 3-Methylcrotonyl-CoA. 5-Methyl-3-oxo-4-hexenoyl-CoA + CoA <=> 3-Methylcrotonyl-CoA + Acetyl-CoA (R08095, EC 2.3.1.16). Catalysed by acetyl-CoA acyltransferase: GWCH70_2936, GWCH70_1230.
